Nucleotide salvage pathway in Vibrio sinaloensis AD032
Subsystem of AGORA2 Vibrio sinaloensis AD032, a genome-scale metabolic model of Vibrio sinaloensis AD032, version 2.01. It holds 4 reactions and 4 genes.

1. Adenine Phosphoribosyltransferase (ADPT), EC 2.4.2.7, 2.4.2.8
   Adenine + 5-Phospho-alpha-D-ribose 1-diphosphate → AMP + Diphosphate  (cytosol)
   Genes: RJ46_RS11545

2. Guanine Phosphoribosyltransferase (GUAPRT), EC 2.4.2.22, 2.4.2.7, 2.4.2.8
   Guanine + 5-Phospho-alpha-D-ribose 1-diphosphate → GMP + Diphosphate  (cytosol)
   Genes: RJ46_RS13550 or RJ46_RS09160

3. Hypoxanthine Phosphoribosyltransferase (Hypoxanthine) (HXPRT), EC 2.4.2.8
   Hypoxanthine + 5-Phospho-alpha-D-ribose 1-diphosphate → IMP + Diphosphate  (cytosol)
   Genes: RJ46_RS13550

4. uracil phosphoribosyltransferase (UPPRT), EC 2.4.2.9
   5-Phospho-alpha-D-ribose 1-diphosphate + uracil → Diphosphate + UMP  (cytosol)
   Genes: unknown gene and RJ46_RS14430

Genes: RJ46_RS11545, RJ46_RS13550, RJ46_RS09160, RJ46_RS14430